Pathway: Degradation of aromatic compounds - Corynebacterium propinquum
KEGG pathway cprp01220
Organism: Corynebacterium propinquum (Prokaryotes > Bacteria > Actinomycetota > Corynebacterium)
Genes are placed on KEGG's reference pathway by orthology. The organism may not use every step.
Class: Pathway map

Microorganisms are known to be capable of degrading diverse chemical substances including man-made chemicals in the environment that are mostly aromatic compounds. This diagram illustrates combination patterns of reaction modules for biodegradation of aromatic compounds, consisting of three main types of ring dihydroxylation modules, followed by meta- or ortho-cleavage modules, together with an optional preprocessing module for converting methyl group to carboxyl group on the aromatic ring.

## Reactions
2-Hydroxy-5-carboxymethylmuconate semialdehyde => 5-Carboxymethyl-2-hydroxymuconate. 2-Hydroxy-5-carboxymethylmuconate semialdehyde + NAD+ + H2O <=> 5-Carboxymethyl-2-hydroxymuconate + NADH + H+ (R04418, EC 1.2.1.60). Catalysed by 5-carboxymethyl-2-hydroxymuconic-semialdehyde dehydrogenase: hpaE (I6I69_06110).
1-Hydroxymethylnaphthalene => 1-Naphthaldehyde. 1-Hydroxymethylnaphthalene + NAD+ <=> 1-Naphthaldehyde + NADH + H+ (R06917, EC 1.1.1.1). Catalysed by alcohol dehydrogenase, propanol-preferring: adhP (I6I69_02040).
(2-Naphthyl)methanol => 2-Naphthaldehyde. (2-Naphthyl)methanol + NAD+ <=> 2-Naphthaldehyde + NADH + H+ (R06927, EC 1.1.1.1). Catalysed by alcohol dehydrogenase, propanol-preferring: adhP.
